One subsystem of AGORA2 Eubacterium rectale ERR1204052, a genome-scale metabolic model of Eubacterium rectale ERR1204052, version 2.01: 6 reactions and 6 genes.

- L-alanine <=> D-alanine in the cytosol. Alanine Racemase (EC 5.1.1.1), encoded by ERR1204052.contigs.RAST.CDS.3028.
- 2 D-alanine + ATP => ADP + D-Alanyl-D-alanine + H+ + phosphate in the cytosol. D-alanine--D-alanine ligase (EC 6.3.2.4), no gene assigned.
- L-aspartate + ATP + L-citrulline => AMP + N(omega)-(L-Arginino)succinate + H+ + Diphosphate in the cytosol. Argininosuccinate Synthase (EC 6.3.4.5), encoded by ERR1204052.contigs.RAST.CDS.706.
- N(omega)-(L-Arginino)succinate <=> L-arginine + Fumarate in the cytosol. Argininosuccinate Lyase (EC 4.3.2.1), encoded by ERR1204052.contigs.RAST.CDS.2394.
- L-aspartate + ATP + Ammonium => AMP + L-asparagine + H+ + Diphosphate in the cytosol. asparagine synthetase (EC 6.3.1.1), encoded by ERR1204052.contigs.RAST.CDS.2359.
- 2-Oxoglutarate + L-aspartate <=> L-glutamate + Oxaloacetate in the cytosol. Aspartate Transaminase (EC 2.6.1.1), encoded by ERR1204052.contigs.RAST.CDS.1367 or ERR1204052.contigs.RAST.CDS.2965.

Subsystem: Alanine and aspartate metabolism